Reactions with no subsystem in Coprococcus comes ATCC 27758
Subsystem of Coprococcus comes ATCC 27758 (cgj-tang/MAMBO_MCMC_run), a genome-scale metabolic model of Coprococcus comes ATCC 27758. It holds 8 reactions and 11 genes.

- O-Acetyl-L-homoserine + Reduced thioredoxin + thiosulfate(2-) <=> acetate + H+ + L-homocysteine + Sulfite + Oxidized thioredoxin in the cytosol. O-Acetyl-L-homoserine acetate-lyase (EC 2.5.1.49), encoded by 470146.3.peg.3102 [g63] or 470146.3.peg.708 [g64].
- 2-Carboxy-2,5-dihydro-5-oxofuran-2-acetate + H+ => 5-Oxo-4,5-dihydrofuran-2-acetate + CO2 in the cytosol. 4-carboxymuconolactone decarboxylase (EC 4.1.1.44), encoded by 0000000.0.peg.278 [g182] or 0000000.0.peg.796 [g183].
- 16 ATP + 8 Reduced ferredoxin + 16 H2O + 2 Nitrogen => 16 ADP + 8 Oxidized ferredoxin + 2 Hydrogen + 12 H+ + 4 Ammonium + 16 phosphate in the cytosol. Nitrogenase (EC 1.19.6.1), encoded by 0000000.0.peg.1748 [g450].
- 5-Hydroxyisourate + H2O <=> (R)-Allantoin + CO2 in the cytosol. RE3351C, no gene assigned.
- Glycerol 3-phosphate + Stearoyl-CoA (n-C18:0CoA) => 1-octadecanoyl-sn-glycerol 3-phosphate + CoA in the cytosol. Stearoyl-glycerol-3-phosphate O-acyltransferase, encoded by 0000000.0.peg.1682 [g294] and 0000000.0.peg.1683 [g295] and 0000000.0.peg.2937 [g296].
- ATP + D-glycerate => 3-Phospho-D-glycerate + ADP + H+ in the cytosol. ATP:(R)-glycerate 3-phosphotransferase Glycine, serine and threonine metabolism EC:2.7.1.31, encoded by 0000000.0.peg.605 [g767] and 0000000.0.peg.606 [g768].
- Formamidopyrimidine nucleoside triphosphate + H2O => 2,5-Diaminopyrimidine nucleoside triphosphate + Formate + H+ in the cytosol. Formamidopyrimidine nucleoside triphosphate 7,8-8,9-dihydrolase Folate biosynthesis EC:3.5.4.16, encoded by 0000000.0.peg.1616 [g364].
- 0.020024 acyl carrier protein + 0.016391 Peptidoglycan polymer (n subunits) + 0.31096 L-alanine + 0.020024 S-Adenosyl-L-methionine + 0.22477 L-argininium(1+) + 0.17239 L-asparagine + 0.17239 L-aspartate(1-) + 40.0531 ATP + 0.020024 calcium(2+) + 0.020024 Chloride + 0.020024 CoA + 0.020024 Co2+ + 0.040362 CTP + 0.020024 Cu2+ + 0.066193 L-cysteine + 0.0098522 dATP + 0.0098522 dCTP + 0.0098522 dGTP + DNA replication + 0.0098522 dTTP + 0.020024 FAD + 0.020024 Fe2+ + 0.020024 Fe3+ + 0.30335 L-glutamine + 0.30335 L-glutamate(1-) + 0.47573 Glycine + 0.065512 GTP + 35.2379 H2O + 0.095242 L-histidine + 0.3143 L-isoleucine + 0.020024 potassium + 0.40383 L-leucine + 0.37621 L-lysinium(1+) + 0.13191 L-methionine + 0.020024 magnesium + 0.020024 Mn2+ + 0.020024 NAD+ + 0.020024 NADP+ + 0.20477 L-phenylalanine + 0.18715 L-proline + Protein biosynthesis + 0.020024 Pyridoxal 5'-phosphate + 0.020024 Riboflavin + RNA transcription + 0.25191 L-serine + 0.020024 sulfate + 0.016391 minor teichoic acid (acetylgalactosamine glucose phosphate, n=30) + 0.21715 L-threonine + 0.063336 L-tryptophan + 0.12905 L-tyrosine + 0.016391 Undecaprenyl diphosphate + 0.043607 UTP + 0.35763 L-valine + 0.020024 Zinc => 0.016391 Peptidoglycan polymer (n-1 subunits) + 40 ADP + 0.020024 apoprotein + Produced biomass + 40 H+ + 39.98 phosphate + 0.16341 Diphosphate in the cytosol. biomass0, no gene assigned.

Genes: 470146.3.peg.3102, 470146.3.peg.708, 0000000.0.peg.278, 0000000.0.peg.796, 0000000.0.peg.1748, 0000000.0.peg.1682, 0000000.0.peg.1683, 0000000.0.peg.2937, 0000000.0.peg.605, 0000000.0.peg.606, 0000000.0.peg.1616